metaCycRxns (SysBioChalmers/RAVEN): dibenzofuran degradation
Organism: an organism or community that the file does not name
3 reactions.

- Dibenzofuran + NADH + O2 + H+ => 2,2',3-Trihydroxybiphenyl + NAD. rxn03734, no gene assigned.
- 2,2',3-Trihydroxybiphenyl + O2 => 2-Hydroxy-6-oxo-6-(2-hydroxyphenyl)-hexa-2,4-dienoate + H+. rxn03711, no gene assigned.
- 2-Hydroxy-6-oxo-6-(2-hydroxyphenyl)-hexa-2,4-dienoate + H2O => SALC + (2Z)-2-hydroxypenta-2,4-dienoate + H+. R608-RXN (EC 3.7.1.8), no gene assigned.